# Ascorbate and aldarate metabolism - Synechocystis sp. PCC 6714
KEGG pathway syj00053
Organism: Synechocystis sp. PCC 6714 (Prokaryotes > Bacteria > Cyanobacteriota > Synechocystis)
Derived from the reference map by orthology, which does not show that the pathway is active here.
Class: Metabolism > Carbohydrate metabolism

[UDP-GlcA/GalA biosynthesis, UDP-Glc => UDP-GlcA => UDP-GalA (module M00999, complete in this genome)]
(1) UDP-glucose => UDP-glucuronate. UDP-glucose + H2O + 2 NAD+ <=> UDP-glucuronate + 2 NADH + 2 H+ (R00286, EC 1.1.1.22). Catalysed by UDPglucose 6-dehydrogenase: D082_04070.
(2) UDP-glucuronate <=> UDP-D-galacturonate (R01385, EC 5.1.3.6). Catalysed by UDP-glucuronate 4-epimerase: D082_21290.

[Further reactions]
D-Glucuronate <=> L-Gulonate. L-Gulonate + NADP+ <=> D-Glucuronate + NADPH + H+ (R01481, EC 1.1.1.2). Catalysed by alcohol dehydrogenase (NADP+): D082_20560.
D-Glucuronolactone <=> D-Glucarate. D-Glucuronolactone + NAD+ + 2 H2O <=> D-Glucarate + NADH + H+ (R02957, EC 1.2.1.3). Catalysed by aldehyde dehydrogenase (NAD+): gabD (D082_21820).
2,5-Dioxopentanoate <=> 2-Oxoglutarate. 2,5-Dioxopentanoate + NADP+ + H2O <=> 2-Oxoglutarate + NADPH + H+ (R00264, EC 1.2.1.3). Catalysed by aldehyde dehydrogenase (NAD+): gabD.

[Modules complete in this genome]
UDP-GlcA/GalA biosynthesis, UDP-Glc => UDP-GlcA => UDP-GalA (M00999)
